Phosphatidylcholine Biosynthesis PC(18:1(9Z)/18:3(9Z,12Z,15Z)) (SMP0070167, PW071183)

Organism: Mus musculus
Category: Metabolite Pathway / Metabolic
Propagated by homology from PW015300

Summary
Phosphatidylcholines (PC) are a class of phospholipids that incorporate a phosphocholine headgroup into a diacylglycerol backbone. They are the most abundant phospholipid in eukaryotic cell membranes and has both structural and signalling roles. In eukaryotes, there exist two phosphatidylcholine biosynthesis pathways: the Kennedy pathway and the methylation pathway. The Kennedy pathway begins with the direct phosphorylation of free choline into phosphocholine followed by conversion into CDP-choline and subsequently phosphatidylcholine. It is the major synthesis route in animals. The methylation pathway involves the 3 successive methylations of phosphatidylethanolamine to form phosphatidylcholine. The first reaction of the Kennedy pathway involves the cytosol-localized enzyme choline/ethanolamine kinase catalyzing the conversion of choline into phosphocholine. Second, choline-phosphate cytidylyltransferase, localized to the endoplasmic reticulum membrane, catalyzes the conversion of phosphocholine to CDP-choline. Last, choline/ethanolaminephosphotransferase catalyzes phosphatidylcholine biosynthesis from CDP-choline. It requires either magnesium or manganese ions as cofactors. A parallel Kennedy pathway forms phosphatidylethanolamine from ethanolamine - the only difference being a different enzyme, ethanolamine-phosphate cytidylyltransferase, catalyzing the second step. Phosphatidylethanolamine is also synthesized from phosphatidylserine in the mitochondrial membrane by phosphatidylserine decarboxylase. Phosphatidylethanolamine funnels into the methylation pathway in which phosphatidylethanolamine N-methyltransferase (PEMT) then catalyzes three sequential N-methylation steps to convert phosphatidylethanolamine to phosphatidylcholine. PEMT uses S-adenosyl-L-methionine as a methyl donor.

Proteins
Choline-phosphate cytidylyltransferase A (Pcyt1a, P49586); Ethanolamine-phosphate cytidylyltransferase (Pcyt2, Q922E4); Choline kinase alpha (Chka, O54804); Choline/ethanolaminephosphotransferase 1 (Cept1, Q8BGS7); Phosphatidylethanolamine N-methyltransferase (Pemt, Q61907); Phosphatidylserine decarboxylase proenzyme, mitochondrial (Pisd, Q8BSF4)

Metabolites
Adenosine diphosphate; Adenosine triphosphate; CDP-Choline; CDP-Ethanolamine; Carbon dioxide; Choline; Cytidine monophosphate; Cytidine triphosphate; DG(18:1(9Z)/18:3(9Z,12Z,15Z)/0:0); Ethanolamine; Hydrogen Ion; O-Phosphoethanolamine; PC(18:1(9Z)/18:3(9Z,12Z,15Z)); PE(18:1(9Z)/18:3(9Z,12Z,15Z)); PE-NMe(18:1(9Z)/18:3(9Z,12Z,15Z)); PE-NMe2(18:1(9Z)/18:3(9Z,12Z,15Z)); PS(18:1(9Z)/18:3(9Z,12Z,15Z)); Phosphorylcholine; Pyrophosphate; S-Adenosylhomocysteine; S-Adenosylmethionine

Steps
1. PS(18:1(9Z)/18:3(9Z,12Z,15Z)) => PE(18:1(9Z)/18:3(9Z,12Z,15Z)) + Carbon dioxide; catalysed by Phosphatidylserine decarboxylase proenzyme, mitochondrial (Pisd)
2. Transport: PE(18:1(9Z)/18:3(9Z,12Z,15Z)) [Mitochondrial Inner Membrane] => PE(18:1(9Z)/18:3(9Z,12Z,15Z)) [Mitochondrial membrane]
3. Transport: PE(18:1(9Z)/18:3(9Z,12Z,15Z)) [Endoplasmic Reticulum Membrane] => PE(18:1(9Z)/18:3(9Z,12Z,15Z)) [Mitochondrial membrane]
4. PE(18:1(9Z)/18:3(9Z,12Z,15Z)) + S-Adenosylmethionine => S-Adenosylhomocysteine + PE-NMe(18:1(9Z)/18:3(9Z,12Z,15Z)); catalysed by Phosphatidylethanolamine N-methyltransferase (Pemt)
5. PE-NMe(18:1(9Z)/18:3(9Z,12Z,15Z)) + S-Adenosylmethionine => PE-NMe2(18:1(9Z)/18:3(9Z,12Z,15Z)) + S-Adenosylhomocysteine; catalysed by Phosphatidylethanolamine N-methyltransferase (Pemt); EC 2.1.1.71
6. PE-NMe2(18:1(9Z)/18:3(9Z,12Z,15Z)) + S-Adenosylmethionine => S-Adenosylhomocysteine + PC(18:1(9Z)/18:3(9Z,12Z,15Z)); catalysed by Phosphatidylethanolamine N-methyltransferase (Pemt); EC 2.1.1.71
7. Transport: PC(18:1(9Z)/18:3(9Z,12Z,15Z)) [Endoplasmic Reticulum Membrane] => PC(18:1(9Z)/18:3(9Z,12Z,15Z)) [Mitochondrial membrane]
8. Ethanolamine + Adenosine triphosphate => Adenosine diphosphate + Hydrogen Ion + O-Phosphoethanolamine; catalysed by Choline kinase alpha (Chka); EC 2.7.1.82
9. Cytidine triphosphate + O-Phosphoethanolamine => CDP-Ethanolamine + Pyrophosphate; catalysed by Ethanolamine-phosphate cytidylyltransferase (Pcyt2); EC 2.7.7.14
10. CDP-Ethanolamine + DG(18:1(9Z)/18:3(9Z,12Z,15Z)/0:0) => Cytidine monophosphate + PE(18:1(9Z)/18:3(9Z,12Z,15Z)); catalysed by Choline/ethanolaminephosphotransferase 1 (Cept1)
11. Choline + Adenosine triphosphate => Adenosine diphosphate + Phosphorylcholine; catalysed by Choline kinase alpha (Chka)
12. Cytidine triphosphate + Phosphorylcholine => CDP-Choline + Pyrophosphate; catalysed by Choline-phosphate cytidylyltransferase A (Pcyt1a); EC 2.7.7.15
13. CDP-Choline + DG(18:1(9Z)/18:3(9Z,12Z,15Z)/0:0) => Cytidine monophosphate + Hydrogen Ion + PC(18:1(9Z)/18:3(9Z,12Z,15Z)); catalysed by Choline/ethanolaminephosphotransferase 1 (Cept1)

References
PMID 15489334, PMID 21183079, PMID 19468303, PMID 15161093, PMID 12693553